Cardiolipin Biosynthesis CL(i-12:0/i-12:0/a-25:0/a-13:0)[rac] (SMP0376234)

Organism: Homo sapiens
Category: Metabolite Pathway / Metabolic

Reactions among these elements:
1. Dihydroxyacetone phosphate + NADH => Glycerol 3-phosphate + NAD; enzyme: Glycerol-3-phosphate dehydrogenase [NAD(+)], cytoplasmic (GPD1)
2. Isododecanoyl-CoA + Glycerol 3-phosphate => Coenzyme A + LysoPA(i-12:0/0:0); enzyme: Glycerol-3-phosphate acyltransferase (GPAM)
3. LysoPA(i-12:0/0:0) + Isododecanoyl-CoA => PA(i-12:0/i-12:0) + Coenzyme A; enzyme: 1-Acyl-sn-glycerol-3-phosphate acyltransferase epsilon (AGPAT5)
4. Cytidine triphosphate + PA(i-12:0/i-12:0) => Pyrophosphate + CDP-DG(i-12:0/i-12:0); enzyme: Phosphatidate cytidylyltransferase 2 (CDS2)
5. CDP-DG(i-12:0/i-12:0) + Glycerol 3-phosphate => PGP(i-12:0/i-12:0) + Cytidine monophosphate; enzyme: CDP-diacylglycerol--glycerol-3-phosphate 3-phosphatidyltransferase, mitochondrial (PGS1)

Proteins:
Glycerol-3-phosphate dehydrogenase [NAD(+)], cytoplasmic (GPD1, P21695); 1-Acyl-sn-glycerol-3-phosphate acyltransferase epsilon (AGPAT5, Q9NUQ2); Phosphatidate cytidylyltransferase 2 (CDS2, O95674); CDP-diacylglycerol--glycerol-3-phosphate 3-phosphatidyltransferase, mitochondrial (PGS1, Q32NB8); Phosphatidylglycerophosphatase and protein-tyrosine phosphatase 1 (PTPMT1, Q8WUK0); Cardiolipin synthase (CRLS1, Q9UJA2); Glycerol-3-phosphate acyltransferase

Genes in the diagram:
GPAM

Metabolites:
CDP-DG(a-25:0/a-13:0); CDP-DG(i-12:0/i-12:0); Coenzyme A; Cytidine monophosphate; Cytidine triphosphate; Dihydroxyacetone phosphate; Glycerol 3-phosphate; Hydrogen Ion; Isododecanoyl-CoA; LysoPA(i-12:0/0:0); NAD; NADH; PA(i-12:0/i-12:0); PG(16:0/16:0); PGP(i-12:0/i-12:0); Phosphate; Pyrophosphate; Water

Summary:
Cardiolipin (CL) is an important component of the inner mitochondrial membrane where it constitutes about 20% of the total lipid composition. It is essential for the optimal function of numerous enzymes that are involved in mitochondrial energy metabolism (Wikipedia). Cardiolipin biosynthesis occurs mainly in the mitochondria, but there also exists an alternative synthesis route for CDP-diacylglycerol that takes place in the endoplasmic reticulum. This second route may supplement this pathway. All membrane-localized enzymes are coloured dark green in the image. First, dihydroxyacetone phosphate (or glycerone phosphate) from glycolysis is used by the cytosolic enzyme glycerol-3-phosphate dehydrogenase [NAD(+)] to synthesize sn-glycerol 3-phosphate. Second, the mitochondrial outer membrane enzyme glycerol-3-phosphate acyltransferase esterifies an acyl-group to the sn-1 position of sn-glycerol 3-phosphate to form 1-acyl-sn-glycerol 3-phosphate (lysophosphatidic acid or LPA). Third, the enzyme 1-acyl-sn-glycerol-3-phosphate acyltransferase converts LPA into phosphatidic acid (PA or 1,2-diacyl-sn-glycerol 3-phosphate) by esterifying an acyl-group to the sn-2 position of the glycerol backbone. PA is then transferred to the inner mitochondrial membrane to continue cardiolipin synthesis. Fourth, magnesium-dependent phosphatidate cytidylyltransferase catalyzes the conversion of PA into CDP-diacylglycerol. Fifth, CDP-diacylglycerol--glycerol-3-phosphate 3-phosphatidyltransferase synthesizes phosphatidylglycerophosphate (PGP). Sixth, phosphatidylglycerophosphatase and protein-tyrosine phosphatase dephosphorylates PGP to form phosphatidylglycerol (PG). Last, cardiolipin synthase catalyzes the synthesis of cardiolipin by transferring a phosphatidyl group from a second CDP-diacylglycerol to PG. It requires a divalent metal cation cofactor.

References:
PMID 16678169, PMID 21173190, PMID 22409430, PMID 16460752, PMID 24549054, PMID 7772607, PMID 14702039, PMID 17974005